One subsystem of Gut microbiome atlas model msp_0263, a genome-scale metabolic model of Bifidobacterium adolescentis (metagenomic species pangenome msp_0263): 22 reactions.
The model file names no subsystems; reactions are grouped by the subsystem or pathway that their identifiers have in BiGG, VMH, KEGG or MetaCyc, so a group may be only a fragment of its pathway.

1. L-Arginine iminohydrolase, EC 3.5.3.6
   H2O + L-Arginine -> NH3 + Citrulline  (cytosol)

2. L-Arginine carboxy-lyase, EC 4.1.1.19
   L-Arginine + H+ -> CO2 + Agmatine  (cytosol)

3. Agmatine amidinohydrolase, EC 3.5.3.11
   H2O + Agmatine -> Urea + Putrescine  (cytosol)

4. Urea:carbon-dioxide ligase (ADP-forming), EC 6.3.4.6
   ATP + Urea + H2CO3 -> ADP + Phosphate + H+ + Allophanate  (cytosol)

5. Urea-1-carboxylate amidohydrolase, EC 3.5.1.54
   H2O + 3 H+ + Allophanate -> 2 CO2 + 2 NH3  (cytosol)

6. Acetyl-CoA:alkane-alpha,omega-diamine N-acetyltransferase, EC 2.3.1.57
   Acetyl-CoA + Putrescine -> CoA + H+ + N-Acetylputrescine  (cytosol)

7. putrescine:2-oxoglutarate aminotransferase, EC 2.6.1.29, 2.6.1.82
   2-Oxoglutarate + Putrescine <-> L-Glutamate + 4-Aminobutanal  (cytosol)

8. ATP:L-glutamate 5-phosphotransferase, EC 2.7.2.11
   ATP + L-Glutamate + H+ <-> ADP + L-Glutamyl 5-phosphate  (cytosol)

9. L-Glutamate-5-semialdehyde:NADP+ 5-oxidoreductase (phosphorylationg), EC 1.2.1.41
   NADP + Phosphate + L-Glutamate5-semialdehyde <-> NADPH + L-Glutamyl 5-phosphate  (cytosol)

10. Acetyl-CoA:L-glutamate N-acetyltransferase, EC 2.3.1.1
   Acetyl-CoA + L-Glutamate -> CoA + H+ + N-Acetyl-L-glutamate  (cytosol)

11. N2-Acetyl-L-ornithine:L-glutamate N-acetyltransferase, EC 2.3.1.35
   L-Glutamate + N-Acetylornithine <-> Ornithine + N-Acetyl-L-glutamate  (cytosol)

12. Carbamoyl-phosphate:L-ornithine carbamoyltransferase, EC 2.1.3.3
   Ornithine + Carbamoylphosphate -> Phosphate + 2 H+ + Citrulline  (cytosol)

13. ATP:N-acetyl-L-glutamate 5-phosphotransferase, EC 2.7.2.8
   ATP + H+ + N-Acetyl-L-glutamate <-> ADP + n-acetylglutamyl-phosphate  (cytosol)

14. N-Acetyl-L-glutamate-5-semialdehyde:NADP+ 5-oxidoreductase, EC 1.2.1.38
   NADP + Phosphate + 2-Acetamido-5-oxopentanoate <-> NADPH + n-acetylglutamyl-phosphate  (cytosol)

15. N2-Acetyl-L-ornithine:2-oxoglutarate aminotransferase, EC 2.6.1.11
   2-Oxoglutarate + N-Acetylornithine <-> L-Glutamate + 2-Acetamido-5-oxopentanoate  (cytosol)

16. L-Proline:NAD+ 5-oxidoreductase, EC 1.5.1.2
   NAD + L-Proline <-> NADH + H+ + 1-Pyrroline-5-carboxylate  (cytosol)

17. L-Proline:NADP+ 5-oxidoreductase, EC 1.5.1.2
   NADP + L-Proline <-> NADPH + H+ + 1-Pyrroline-5-carboxylate  (cytosol)

18. Creatinine amidohydrolase, EC 3.5.2.10
   H2O + Creatinine -> Creatine  (cytosol)

19. alpha-Aminobutyryl histidine hydrolase, EC 3.4.13.3
   H2O + Homocarnosine <-> L-Histidine + GABA  (cytosol)

20. trans-4-Hydroxy-L-proline:NAD+ 5-oxidoreductase, EC 1.5.1.2, 1.5.1.12
   NAD + trans-4-Hydroxy-L-proline <-> NADH + H+ + 3-Hydroxy-L-1-pyrroline-5-carboxylate  (cytosol)

21. trans-4-Hydroxy-L-proline:NADP+ 5-oxidoreductase, EC 1.5.1.2, 1.5.1.12
   NADP + trans-4-Hydroxy-L-proline <-> NADPH + H+ + 3-Hydroxy-L-1-pyrroline-5-carboxylate  (cytosol)

22. carbamoyl-phosphate:N2-succinyl-L-ornithine carbamoyltransferase, EC 2.1.3.11
   Carbamoylphosphate + N2-Succinyl-L-ornithine <-> Phosphate + N-Succinyl-L-citrulline  (cytosol)

Subsystem: Arginine and proline metabolism